1950536.0 (lanl/friendlyNets): Reactions with no subsystem (part 1 of 2)
Organism: Bacteroidales bacterium UBA4070
209 reactions and 146 genes.

reaction | equation | compartment | EC | gene rule | PMID
rxn05250_c0: FACOAL160(ISO) | fa6 + ATP + CoA -> AMP + fa6coa + PPi | cytosol | 6.2.1.3 | MDA3822228.1 or MDA3822925.1 or MDA3821412.1 | -
rxn10219_c0: isohexadecanoyl-1-acylglycerol-3-phosphate O-acyltransferase | 1-isohexadecanoyl-sn-glycerol 3-phosphate + fa6coa -> CoA + H+ + 1,2-diisohexadecanoyl-sn-glycerol 3-phosphate | cytosol | 2.3.1.51 | MDA3823387.1 | -
rxn13783_c0: DNA replication | -> DNA replication | cytosol | - | MDA3824259.1 or MDA3823433.1 or (MDA3823328.1 and (MDA3823281.1 or MDA3822759.1) and MDA3823924.1 and (MDA3821937.1 or MDA3822659.1) and (MDA3823050.1 or MDA3821280.1 or MDA3823723.1) and MDA3823414.1 and MDA3821936.1 and MDA3822564.1) | -
bio1: biomass | 0.00280616 Heme + 0.00280616 Siroheme + 0.00280616 Spermidine + 0.0311453 phosphatidylethanolamine dioctadecanoyl + 0.0311453 Phosphatidylglycerol dioctadecanoyl + 0.00280616 Mn2+ + 0.00280616 Co2+ + 0.00280616 Cu2+ + 0.0250106 core oligosaccharide lipid A + 0.00280616 Ca2+ + 0.0311453 Stearoylcardiolipin (B. subtilis) + 0.00280616 Calomide + 0.00280616 Tetrahydrofolate + 0.00280616 Ubiquinone-8 + 0.00280616 Fe2+ + 0.0250106 Peptidoglycan polymer (n subunits) + 0.00280616 Menaquinone 8 + 0.00280616 Riboflavin + 0.00280616 NAD + 40.1102 ATP + 0.219088 L-Glutamate + 0.0908319 UTP + 0.00280616 FMN + 0.00280616 CoA + 0.00280616 Sulfate + 0.427934 L-Alanine + DNA replication + 0.00280616 Zn2+ + 0.211073 L-Threonine + 0.00280616 10-Formyltetrahydrofolate + 0.00280616 Pyridoxal phosphate + 0.00280616 BIOT + 0.00280616 ACP + 0.246697 L-Arginine + 0.00280616 S-Adenosyl-L-methionine + 0.0157642 TTP + Protein biosynthesis + 0.135407 GTP + 0.375389 L-Leucine + 0.00280616 GSH + 0.200831 L-Aspartate + 0.184355 L-Proline + 0.0841036 CTP + 0.00280616 2-Demethylmenaquinone 8 + 0.241799 L-Isoleucine + 0.219088 L-Glutamine + 0.00280616 NADP + 0.00280616 5-Methyltetrahydrofolate + 0.50987 Glycine + 0.154519 L-Phenylalanine + RNA transcription + 0.00280616 Putrescine + 0.0162769 dCTP + 0.200831 L-Asparagine + 0.127801 L-Methionine + 0.00280616 UDP-N-acetylglucosamine + 0.0157642 dATP + 0.00280616 Cl- + 0.352233 L-Valine + 0.0250106 Bactoprenyl diphosphate + 0.120677 L-Tyrosine + 0.0472019 L-Tryptophan + 0.0162769 dGTP + 0.00280616 fe3 + 0.0761465 L-Cysteine + 0.00280616 TPP + 0.0792636 L-Histidine + 35.5403 H2O + 0.00280616 FAD + 0.179456 L-Serine + 0.00280616 K+ + 0.285438 L-Lysine + 0.00280616 Mg -> Biomass + 0.00280616 Dimethylbenzimidazole + 0.00280616 apo-ACP + 40 ADP + 40 H+ + 0.4846 PPi + 39.9972 Phosphate + 0.0250106 Peptidoglycan polymer (n-1 subunits) + 0.00280616 Cobinamide | cytosol | - | - | -
rxn10199_c0: Peptidoglycan subunit synthesis | Peptidoglycan polymer (n-1 subunits) + Undecaprenyl-diphospho-N-acetylmuramoyl--N-acetylglucosamine-L-ala-D-glu-meso-2-6-diaminopimeloyl-D-ala-D-ala <-> Peptidoglycan polymer (n subunits) + Bactoprenyl diphosphate | cytosol | - | MDA3821344.1 or MDA3822532.1 | -
rxn09023_c0: O16 antigen polymerase (periplasm) | (O16 antigen)x2 undecaprenyl diphosphate + O16 antigen undecaprenyl diphosphate <-> Bactoprenyl diphosphate + (O16 antigen)x3 undecaprenyl diphosphate | cytosol | - | MDA3823304.1 | -
rxn09022_c0: O16 antigen polymerase (periplasm) | 2 O16 antigen undecaprenyl diphosphate <-> Bactoprenyl diphosphate + (O16 antigen)x2 undecaprenyl diphosphate | cytosol | - | MDA3823304.1 | -
rxn10231_c0: isohexadecanoyl-CDPdiacylglycerol-serine O-phosphatidyltransferase | CDP-1,2-diisohexadecanoylglycerol + L-Serine -> Diisohexadecanoylphosphatidylserine + CMP + 2 H+ | cytosol | 2.7.8.8 | MDA3822928.1 | -
rxn12637_c0: aminopeptidase | gly-asp-L + H2O <-> Glycine + L-Aspartate | cytosol | 3.4.13.18 | MDA3822198.1 or MDA3822198.1 or MDA3822746.1 or MDA3822632.1 | -
rxn12846_c0: Gly-Phe aminopeptidase | Gly-Phe + H2O <-> L-Phenylalanine + Glycine | cytosol | 3.4.11.2 | MDA3822198.1 or MDA3822198.1 or MDA3822746.1 or MDA3822632.1 | -
rxn12641_c0: aminopeptidase | H2O + L-alanylglycine <-> L-Alanine + Glycine | cytosol | 3.4.13.18 | MDA3822198.1 or MDA3822198.1 or MDA3822746.1 or MDA3822632.1 | -
rxn12847_c0: Gly-Try aminopeptidase | Gly-Tyr + H2O <-> L-Tyrosine + Glycine | cytosol | 3.4.11.2 | MDA3822198.1 or MDA3822198.1 or MDA3822746.1 or MDA3822632.1 | -
rxn12646_c0: aminopeptidase | Gly-Gln + H2O <-> Glycine + L-Glutamine | cytosol | 3.4.13.18 | MDA3822198.1 or MDA3822198.1 or MDA3822746.1 or MDA3822632.1 | -
rxn12844_c0: Gly-Cys aminopeptidase | Gly-Cys + H2O <-> Glycine + L-Cysteine | cytosol | 3.4.11.2 | MDA3822198.1 or MDA3822198.1 or MDA3822746.1 or MDA3822632.1 | -
rxn12634_c0: methionyl aminopeptidase | gly-glu-L + H2O <-> L-Glutamate + Glycine | cytosol | - | MDA3822198.1 or MDA3822198.1 or MDA3822746.1 or MDA3822632.1 | -
rxn12640_c0: methionyl aminopeptidase | H2O + ala-L-glu-L <-> L-Glutamate + L-Alanine | cytosol | - | MDA3822198.1 or MDA3822198.1 or MDA3822746.1 or MDA3822632.1 | -
rxn02792_c0: gamma-glutamyltranspeptidase family protein | L-Glutamate + H+ + L-3-Cyanoalanine -> gamma-Glutamyl-3-aminopropiononitrile + H2O + CO2 | cytosol | 2.3.2.2 | MDA3821278.1 | -
rxn12644_c0: methionyl aminopeptidase | H2O + ala-L-Thr-L <-> L-Threonine + L-Alanine | cytosol | - | MDA3822198.1 or MDA3822198.1 or MDA3822746.1 or MDA3822632.1 | -
rxn12639_c0: aminopeptidase | Ala-Gln + H2O <-> L-Alanine + L-Glutamine | cytosol | 3.4.13.18 | MDA3822198.1 or MDA3822198.1 or MDA3822746.1 or MDA3822632.1 | -
rxn12633_c0: aminopeptidase | H2O + ala-L-asp-L <-> L-Alanine + L-Aspartate | cytosol | 3.4.13.18 | MDA3822198.1 or MDA3822198.1 or MDA3822746.1 or MDA3822632.1 | -
rxn12642_c0: aminopeptidase | Ala-His + H2O <-> L-Alanine + L-Histidine | cytosol | 3.4.13.18 | MDA3822198.1 or MDA3822198.1 or MDA3822746.1 or MDA3822632.1 | -
rxn12636_c0: methionyl aminopeptidase | met-L-ala-L + H2O + H+ <-> L-Alanine + L-Methionine | cytosol | - | MDA3822198.1 or MDA3822198.1 or MDA3822746.1 or MDA3822632.1 | -
rxn11251_c0: UDP-N-acetylmuramate-alanine ligase | ATP + L-Alanine + UDP-MurNAc -> H2O + ADP + Phosphate + UDP-N-acetylmuramoyl-L-alanine | cytosol | - | - | -
rxn07439_c0: L-methionine:thioredoxin-disulfide S-oxidoreductase [L-methionine (R)-S-oxide-forming] | H2O + L-Methionine + trdox <-> L-Methionine (R)-S-oxide + trdrd | cytosol | 1.8.4.14 | MDA3823161.1 | -
rxn05733_c0: O3-acetyl-L-serine:thiosulfate 2-amino-2-carboxyethyltransferase (reducing, L-cysteine-forming) | H2S2O3 + trdrd + O-Acetyl-L-serine -> Sulfite + L-Cysteine + trdox + Acetate + H+ | cytosol | 2.5.1.47, 2.5.1.49 | MDA3822926.1 | -
rxn00265_c0: citrate oxaloacetate-lyase (forming acetate from the pro-S carboxymethyl group of citrate) | Citrate <-> Acetate + Oxaloacetate | cytosol | 4.1.3.6 | MDA3822834.1 or MDA3822835.1 or MDA3822834.1 | -
rxn07438_c0: peptide-methionine:thioredoxin-disulfide S-oxidoreductase | Peptide-L-methionine + H2O + trdox <-> Peptide-L-methionine (R)-S-oxide + trdrd | cytosol | 1.8.4.12 | MDA3821303.1 | -
rxn09296_c0: hydrogen peroxide reductase (thioredoxin) | H2O2 + trdrd -> 2 H2O + trdox | cytosol | 1.11.1.- | MDA3822811.1 | -
rxn12635_c0: aminopeptidase | H2O + Gly-Met <-> Glycine + L-Methionine | cytosol | 3.4.13.18 | MDA3822198.1 or MDA3822198.1 or MDA3822746.1 or MDA3822632.1 | -
rxn12845_c0: Gly-Leu aminopeptidase | Gly-Leu + H2O <-> Glycine + L-Leucine | cytosol | 3.4.11.2 | MDA3822198.1 or MDA3822198.1 or MDA3822746.1 or MDA3822632.1 | -
rxn12645_c0: methionyl aminopeptidase | H2O + gly-asn-L <-> Glycine + L-Asparagine | cytosol | - | MDA3822198.1 or MDA3822198.1 or MDA3822746.1 or MDA3822632.1 | -
rxn09240_c0: Sulfate adenyltransferase | GTP + Sulfate + H2O + ATP -> GDP + APS + Phosphate + PPi + H+ | cytosol | - | MDA3821987.1 and MDA3821986.1 | -
rxn02898_c0: O-Succinylbenzoyl-CoA 1,4-dihydroxy-2-naphthoate-lyase | Succinylbenzoyl-CoA -> CoA + 1-4-Dihydroxy-2-naphthoate | cytosol | 4.1.3.36 | MDA3821460.1 | -
rxn08807_c0: Lysophospholipase L1 (2-acylglycerophosphoethanolamine, n-C16:1) (periplasm) | 1-Acyl-sn-glycero-3-phosphoethanolamine hexadec-9-enoyl + H2O <-> Glycerophosphoethanolamine + hexadecenoate + H+ | cytosol | 3.1.1.5 | MDA3822438.1 or MDA3824025.1 | -
rxn08838_c0: Lysophospholipase L2 (2-acylglycerophosphoethanolamine, n-C12:0) | 2-Acyl-sn-glycero-3-phosphoethanolamine dodecanoyl + H2O <-> H+ + Glycerophosphoethanolamine + ddca | cytosol | 3.1.1.5 | MDA3822438.1 or MDA3824025.1 | -
rxn08809_c0: Lysophospholipase L1 (2-acylglycerophosphoethanolamine, n-C18:1) (periplasm) | L-2-Lysophosphatidylethanolamine + H2O <-> H+ + Glycerophosphoethanolamine + octadecenoate | cytosol | 3.1.1.5 | MDA3822438.1 or MDA3824025.1 | -
rxn08841_c0: Lysophospholipase L2 (2-acylglycerophosphoethanolamine, n-C16:0) | 2-Acyl-sn-glycero-3-phosphoethanolamine (n-C16:0) + H2O <-> Palmitate + H+ + Glycerophosphoethanolamine | cytosol | 3.1.1.5 | MDA3822438.1 or MDA3824025.1 | -
rxn08799_c0: Lysophospholipase L1 (2-acylglycerophosphotidate, n-C16:0) (periplasm) | 1-hexadecanoyl-sn-glycerol 3-phosphate + H2O <-> 2 H+ + Glycerol-3-phosphate + Palmitate | cytosol | 3.1.1.5 | MDA3822438.1 or MDA3824025.1 | -
rxn08817_c0: Lysophospholipase L2 (2-acylglycerophosphotidate, n-C12:0) | 2-dodecanoyl-sn-glycerol 3-phosphate + H2O <-> ddca + 2 H+ + Glycerol-3-phosphate | cytosol | 3.1.1.5 | MDA3822438.1 or MDA3824025.1 | -
rxn08796_c0: Lysophospholipase L1 (2-acylglycerophosphotidate, n-C12:0) (periplasm) | 1-dodecanoyl-sn-glycerol 3-phosphate + H2O <-> H+ + Glycerol-3-phosphate + ddca | cytosol | 3.1.1.5 | MDA3822438.1 or MDA3824025.1 | -
rxn08823_c0: Lysophospholipase L2 (2-acylglycerophosphotidate, n-C18:1) | 2-octadec-11-enoyl-sn-glycerol 3-phosphate + H2O <-> octadecenoate + 2 H+ + Glycerol-3-phosphate | cytosol | 3.1.1.5 | MDA3822438.1 or MDA3824025.1 | -
rxn08802_c0: Lysophospholipase L1 (2-acylglycerophosphotidate, n-C18:1) (periplasm) | 1-octadec-11-enoyl-sn-glycerol 3-phosphate + H2O <-> 2 H+ + Glycerol-3-phosphate + octadecenoate | cytosol | 3.1.1.5 | MDA3822438.1 or MDA3824025.1 | -
rxn08822_c0: Lysophospholipase L2 (2-acylglycerophosphotidate, n-C18:0) | 2-octadecanoyl-sn-glycerol 3-phosphate + H2O <-> ocdca + 2 H+ + Glycerol-3-phosphate | cytosol | 3.1.1.5 | MDA3822438.1 or MDA3824025.1 | -
rxn08801_c0: Lysophospholipase L1 (2-acylglycerophosphotidate, n-C18:0) (periplasm) | H2O + 1-octadecanoyl-sn-glycerol 3-phosphate <-> H+ + Glycerol-3-phosphate + ocdca | cytosol | 3.1.1.5 | MDA3822438.1 or MDA3824025.1 | -
rxn08821_c0: Lysophospholipase L2 (2-acylglycerophosphotidate, n-C16:1) | 2-hexadec-9-enoyl-sn-glycerol 3-phosphate + H2O <-> 2 H+ + Glycerol-3-phosphate + hexadecenoate | cytosol | 3.1.1.5 | MDA3822438.1 or MDA3824025.1 | -
rxn08557_c0: glycerol-3-phosphate dehydrogenase (menaquinone-8) | Glycerol-3-phosphate + Menaquinone 8 -> Glycerone-phosphate + Menaquinol 8 | cytosol | 1.1.99.5 | MDA3821219.1 | -
rxn00743_c0: Glycerone phosphate phosphohydrolase (alkaline optimum) | H2O + Glycerone-phosphate -> Glycerone + Phosphate | cytosol | 3.1.3.1, 3.1.3.2 | MDA3821247.1 or MDA3823014.1 | -
rxn08820_c0: Lysophospholipase L2 (2-acylglycerophosphotidate, n-C16:0) | 2-hexadecanoyl-sn-glycerol 3-phosphate + H2O <-> 2 H+ + Glycerol-3-phosphate + Palmitate | cytosol | 3.1.1.5 | MDA3822438.1 or MDA3824025.1 | -
rxn08818_c0: Lysophospholipase L2 (2-acylglycerophosphotidate, n-C14:0) | 2-tetradecanoyl-sn-glycerol 3-phosphate + H2O <-> 2 H+ + Glycerol-3-phosphate + Myristic acid | cytosol | 3.1.1.5 | MDA3822438.1 or MDA3824025.1 | -
rxn08800_c0: Lysophospholipase L1 (2-acylglycerophosphotidate, n-C16:1) (periplasm) | H2O + 1-hexadec-9-enoyl-sn-glycerol 3-phosphate <-> 2 H+ + Glycerol-3-phosphate + hexadecenoate | cytosol | 3.1.1.5 | MDA3822438.1 or MDA3824025.1 | -
rxn08797_c0: Lysophospholipase L1 (2-acylglycerophosphotidate, n-C14:0) (periplasm) | H2O + 1-tetradecanoyl-sn-glycerol 3-phosphate <-> H+ + Glycerol-3-phosphate + Myristic acid | cytosol | 3.1.1.5 | MDA3822438.1 or MDA3824025.1 | -
rxn08839_c0: Lysophospholipase L2 (2-acylglycerophosphoethanolamine, n-C14:0) | 2-Acyl-sn-glycero-3-phosphoethanolamine tetradecanoyl + H2O <-> Myristic acid + H+ + Glycerophosphoethanolamine | cytosol | 3.1.1.5 | MDA3822438.1 or MDA3824025.1 | -
rxn08844_c0: Lysophospholipase L2 (2-acylglycerophosphoethanolamine, n-C18:1) | 2-Acyl-sn-glycero-3-phosphoethanolamine octadec-11-enoyl + H2O <-> H+ + Glycerophosphoethanolamine + octadecenoate | cytosol | 3.1.1.5 | MDA3822438.1 or MDA3824025.1 | -
rxn08843_c0: Lysophospholipase L2 (2-acylglycerophosphoethanolamine, n-C18:0) | 2-Acyl-sn-glycero-3-phosphoethanolamine (n-C18:0) + H2O <-> H+ + Glycerophosphoethanolamine + ocdca | cytosol | 3.1.1.5 | MDA3822438.1 or MDA3824025.1 | -
rxn08804_c0: Lysophospholipase L1 (2-acylglycerophosphoethanolamine, n-C14:0) (periplasm) | 1-Acyl-sn-glycero-3-phosphoethanolamine tetradecanoyl + H2O <-> H+ + Glycerophosphoethanolamine + Myristic acid | cytosol | 3.1.1.5 | MDA3822438.1 or MDA3824025.1 | -
rxn08803_c0: Lysophospholipase L1 (2-acylglycerophosphoethanolamine, n-C12:0) (periplasm) | 1-Acyl-sn-glycero-3-phosphoethanolamine dodecanoyl + H2O <-> H+ + Glycerophosphoethanolamine + ddca | cytosol | 3.1.1.5 | MDA3822438.1 or MDA3824025.1 | -
rxn08806_c0: Lysophospholipase L1 (2-acylglycerophosphoethanolamine, n-C16:0) (periplasm) | 1-Acyl-sn-glycero-3-phosphoethanolamine hexadecanoyl + H2O <-> H+ + Palmitate + Glycerophosphoethanolamine | cytosol | 3.1.1.5 | MDA3822438.1 or MDA3824025.1 | -
rxn08813_c0: Lysophospholipase L1 (2-acylglycerophosphoglycerol, n-C16:0) (periplasm) | 1-Acyl-sn-glycero-3-phosphoglycerol hexadecanoyl + H2O <-> H+ + Palmitate + Glycerophosphoglycerol | cytosol | 3.1.1.5 | MDA3822438.1 or MDA3824025.1 | -
rxn08848_c0: Lysophospholipase L2 (2-acylglycerophosphoglycerol, n-C16:0) | 2-Acyl-sn-glycero-3-phosphoglycerol hexadecanoyl + H2O <-> H+ + Palmitate + Glycerophosphoglycerol | cytosol | 3.1.1.5 | MDA3822438.1 or MDA3824025.1 | -
rxn08814_c0: Lysophospholipase L1 (2-acylglycerophosphoglycerol, n-C16:1) (periplasm) | 1-Acyl-sn-glycero-3-phosphoglycerol hexadec-9-enoyl + H2O <-> Glycerophosphoglycerol + H+ + hexadecenoate | cytosol | 3.1.1.5 | MDA3822438.1 or MDA3824025.1 | -
rxn08845_c0: Lysophospholipase L2 (2-acylglycerophosphoglycerol, n-C12:0) | 2-Acyl-sn-glycero-3-phosphoglycerol dodecanoyl + H2O <-> H+ + ddca + Glycerophosphoglycerol | cytosol | 3.1.1.5 | MDA3822438.1 or MDA3824025.1 | -
rxn08810_c0: Lysophospholipase L1 (2-acylglycerophosphoglycerol, n-C12:0) (periplasm) | 1-Acyl-sn-glycero-3-phosphoglycerol dodecanoyl + H2O <-> H+ + ddca + Glycerophosphoglycerol | cytosol | 3.1.1.5 | MDA3822438.1 or MDA3824025.1 | -
rxn08815_c0: Lysophospholipase L1 (2-acylglycerophosphoglycerol, n-C18:0) (periplasm) | 1-Acyl-sn-glycero-3-phosphoglycerol octadecanoyl + H2O <-> H+ + ocdca + Glycerophosphoglycerol | cytosol | 3.1.1.5 | MDA3822438.1 or MDA3824025.1 | -
rxn08850_c0: Lysophospholipase L2 (2-acylglycerophosphoglycerol, n-C18:0) | 2-Acyl-sn-glycero-3-phosphoglycerol octadecanoyl + H2O <-> H+ + ocdca + Glycerophosphoglycerol | cytosol | 3.1.1.5 | MDA3822438.1 or MDA3824025.1 | -
rxn08812_c0: Lysophospholipase L1 (2-acylglycerophosphoglycerol, n-C14:1) (periplasm) | 1-Acyl-sn-glycero-3-phosphoglycerol tetradec-7-enoyl + H2O <-> H+ + Glycerophosphoglycerol + tetradecenoate | cytosol | 3.1.1.5 | MDA3822438.1 or MDA3824025.1 | -
rxn08846_c0: Lysophospholipase L2 (2-acylglycerophosphoglycerol, n-C14:0) | 2-Acyl-sn-glycero-3-phosphoglycerol tetradecanoyl + H2O <-> H+ + Glycerophosphoglycerol + Myristic acid | cytosol | 3.1.1.5 | MDA3822438.1 or MDA3824025.1 | -
rxn08851_c0: Lysophospholipase L2 (2-acylglycerophosphoglycerol, n-C18:1) | 2-Acyl-sn-glycero-3-phosphoglycerol octadec-11-enoyl + H2O <-> H+ + Glycerophosphoglycerol + octadecenoate | cytosol | 3.1.1.5 | MDA3822438.1 or MDA3824025.1 | -
rxn08811_c0: Lysophospholipase L1 (2-acylglycerophosphoglycerol, n-C14:0) (periplasm) | 1-Acyl-sn-glycero-3-phosphoglycerol tetradecanoyl + H2O <-> H+ + Glycerophosphoglycerol + Myristic acid | cytosol | 3.1.1.5 | MDA3822438.1 or MDA3824025.1 | -
rxn08816_c0: Lysophospholipase L1 (2-acylglycerophosphoglycerol, n-C18:1) (periplasm) | 1-Acyl-sn-glycero-3-phosphoglycerol octadec-11-enoyl + H2O <-> H+ + Glycerophosphoglycerol + octadecenoate | cytosol | 3.1.1.5 | MDA3822438.1 or MDA3824025.1 | -
rxn08849_c0: Lysophospholipase L2 (2-acylglycerophosphoglycerol, n-C16:1) | 2-Acyl-sn-glycero-3-phosphoglycerol hexadec-9-enoyl + H2O <-> H+ + Glycerophosphoglycerol + hexadecenoate | cytosol | 3.1.1.5 | MDA3822438.1 or MDA3824025.1 | -
rxn09450_c0: fatty-acid--CoA ligase (hexadecenoate), peroxisomal | ATP + CoA + hexadecenoate -> Hexadecenoyl-CoA + PPi + AMP | cytosol | - | MDA3822228.1 or MDA3822925.1 or MDA3821412.1 | -
rxn08842_c0: Lysophospholipase L2 (2-acylglycerophosphoethanolamine, n-C16:1) | 2-Acyl-sn-glycero-3-phosphoethanolamine hexadec-9-enoyl + H2O <-> H+ + Glycerophosphoethanolamine + hexadecenoate | cytosol | 3.1.1.5 | MDA3822438.1 or MDA3824025.1 | -
rxn08805_c0: Lysophospholipase L1 (2-acylglycerophosphoethanolamine, n-C14:1) (periplasm) | 1-Acyl-sn-glycero-3-phosphoethanolamine tetradec-7-enoyl + H2O <-> H+ + Glycerophosphoethanolamine + tetradecenoate | cytosol | 3.1.1.5 | MDA3822438.1 or MDA3824025.1 | -
rxn09448_c0: fatty-acid--CoA ligase (octadecenoate) | ATP + CoA + octadecenoate -> Octadecenoyl-CoA + PPi + AMP | cytosol | - | MDA3822228.1 or MDA3822925.1 or MDA3821412.1 | -
rxn00816_c0: Lactose galactohydrolase | LACT + H2O <-> Galactose + D-Glucose | cytosol | 3.2.1.108, 3.2.1.23 | MDA3823701.1 or MDA3822768.1 or MDA3823033.1 or MDA3822141.1 or MDA3821233.1 or MDA3822884.1 or MDA3821268.1 or MDA3821312.1 or MDA3824072.1 or MDA3821142.1 or MDA3824111.1 or MDA3824063.1 or MDA3821190.1 or MDA3821489.1 | -
rxn08934_c0: Maltodextrin glucosidase (maltopentaose) | Maltopentaose + H2O <-> Maltotetraose + D-Glucose | cytosol | - | MDA3824023.1 or MDA3822001.1 | -
rxn08935_c0: Maltodextrin glucosidase (maltohexaose) | H2O + Maltohexaose <-> D-Glucose + Maltopentaose | cytosol | - | MDA3824023.1 or MDA3822001.1 | -
rxn08129_c0: Amylomaltase (maltohexaose) | Maltose + Maltohexaose <-> Maltoheptaose + D-Glucose | cytosol | 2.4.1.25 | MDA3824108.1 | -
rxn08941_c0: Maltodextrin phosphorylase (maltopentaose) | Phosphate + Maltopentaose <-> Glucose-1-phosphate + Maltotetraose | cytosol | - | MDA3824313.1 or MDA3822625.1 or MDA3823230.1 | -
rxn05740_c0: 1,4-alpha-glucan-branching enzyme | Glycogen + Phosphate <-> glycogen(n-1) + Glucose-1-phosphate | cytosol | - | MDA3824313.1 or MDA3822625.1 or MDA3823230.1 | -
rxn08942_c0: Maltodextrin phosphorylase (maltohexaose) | Phosphate + Maltohexaose <-> Glucose-1-phosphate + Maltopentaose | cytosol | - | MDA3824313.1 or MDA3822625.1 or MDA3823230.1 | -
rxn10228_c0: isotetradecanoyl-CDPdiacylglycerol-serine O-phosphatidyltransferase | CDP-1,2-diisotetradecanoylglycerol + L-Serine -> Diisotetradecanoylphosphatidylserine + CMP + 2 H+ | cytosol | 2.7.8.8 | MDA3822928.1 | -
rxn08296_c0: diacylglycerol kinase (n-C14:1) | 1,2-Diacyl-sn-glycerol ditetradec-7-enoyl + ATP -> 1,2-ditetradec-7-enoyl-sn-glycerol 3-phosphate + ADP | cytosol | 2.7.1.107 | MDA3823043.1 | -
rxn10254_c0: anteisoheptadecanoyl-Diacylglycerol kinase | 1,2-Dianteisoheptadecanoyl-sn-glycerol + ATP <-> 1,2-dianteisoheptadecanoyl-sn-glycerol 3-phosphate + ADP | cytosol | 2.7.1.107 | MDA3823043.1 | -
rxn05386_c0: 5-methyl-3-hydroxy-hexanoyl-ACP hydro-lyase | 5-methyl-3-hydroxy-hexanoyl-ACP <-> 5-methyl-trans-hex-2-enoyl-ACP + H2O | cytosol | 4.2.1.0 | MDA3822730.1 or MDA3821339.1 | -
rxn09206_c0: Phosphatidylserine syntase (n-C14:0) | CDP-1,2-ditetradecanoylglycerol + L-Serine -> phosphatidylserine ditetradecanoyl + CMP + 2 H+ | cytosol | 2.7.8.8 | MDA3822928.1 | -
rxn09209_c0: Phosphatidylserine syntase (n-C16:1) | CDP-1,2-dihexadec-9-enoylglycerol + L-Serine -> phosphatidylserine dihexadec-9-enoyl + CMP + 2 H+ | cytosol | 2.7.8.8 | MDA3822928.1 | -
rxn08971_c0: NADH dehydrogenase (menaquinone-8 & 0 protons) | Menaquinone 8 + NADH + H+ -> Menaquinol 8 + NAD | cytosol | 1.6.5.3 | MDA3823234.1 | -
rxn05390_c0: 7-methyl-3-hydroxy-octanoyl-ACP hydro-lyase | 7-methyl-3-hydroxy-octanoyl-ACP <-> 7-methyl-trans-oct-2-enoyl-ACP + H2O | cytosol | 4.2.1.0 | MDA3822730.1 or MDA3821339.1 | -
rxn08336_c0: dihydroorotic acid (menaquinone-8) | S-Dihydroorotate + Menaquinone 8 -> Orotate + Menaquinol 8 | cytosol | 1.3.3.1 | MDA3823057.1 | -
rxn10230_c0: anteisopentadecanoyl-CDPdiacylglycerol-serine O-phosphatidyltransferase | CDP-1,2-dianteisopentadecanoylglycerol + L-Serine -> Dianteisopentadecanoylphosphatidylserine + CMP + 2 H+ | cytosol | 2.7.8.8 | MDA3822928.1 | -
rxn10060_c0: NAD kinase (dTTP) | TTP + NAD -> dTDP + NADP + H+ | cytosol | 2.7.1.23 | MDA3822963.1 | -
rxn12638_c0: methionyl aminopeptidase | gly-pro-L + H2O -> L-Proline + Glycine | cytosol | - | MDA3822198.1 or MDA3822198.1 or MDA3822746.1 or MDA3822632.1 | -
rxn05248_c0: FACOAL150(anteiso) | fa4 + ATP + CoA -> fa4coa + PPi + AMP | cytosol | 6.2.1.3 | MDA3822228.1 or MDA3822925.1 or MDA3821412.1 | -
rxn10218_c0: anteisopentadecanoyl-1-acylglycerol-3-phosphate O-acyltransferase | 1-anteisopentadecanoyl-sn-glycerol 3-phosphate + fa4coa -> CoA + H+ + 1,2-dianteisopentadecanoyl-sn-glycerol 3-phosphate | cytosol | 2.3.1.51 | MDA3823387.1 | -
rxn10257_c0: anteisopentadecanoyl-Diacylglycerol kinase | 1,2-Dianteisopentadecanoyl-sn-glycerol + ATP <-> 1,2-dianteisopentadecanoyl-sn-glycerol 3-phosphate + ADP | cytosol | 2.7.1.107 | MDA3823043.1 | -
rxn08792_c0: lactate oxidation | L-Lactate + Ubiquinone-8 -> Pyruvate + Ubiquinol-8 | cytosol | 1.1.2.3 | MDA3822719.1 | -
rxn00460_c0: UTP:pyruvate 2-O-phosphotransferase | UTP + Pyruvate -> UDP + Phosphoenolpyruvate + H+ | cytosol | 2.7.1.40 | MDA3821695.1 | -
rxn05938_c0: pyruvate ferredoxin oxidoreductase | Reducedferredoxin + CO2 + Acetyl-CoA + H+ <-> Oxidizedferredoxin + CoA + Pyruvate | cytosol | 1.2.7.1 | MDA3822326.1 or MDA3822328.1 or MDA3822325.1 or MDA3823069.1 or MDA3823257.1 | -